A KEGG organism pathway
Organism: Rhodococcus sp. BH4 (Prokaryotes > Bacteria > Actinomycetota > Rhodococcus)
Projected from a reference pathway through KEGG orthologs, so not all of it need apply to this organism.
Only part of this genome's gene assignments is listed here.

## Genes
* A0W34_11725: ribonuclease III [K03685; EC 3.1.26.3]

The pathway described above: Ribosome biogenesis in eukaryotes - Rhodococcus sp. BH4
KEGG pathway rhbh03008
Class: Genetic Information Processing > Translation

Ribosomes are the cellular factories responsible for making proteins. In eukaryotes, ribosome biogenesis involves the production and correct assembly of four rRNAs and about 80 ribosomal proteins. It requires hundreds of factors not present in the mature particle. In the absence of these proteins, ribosome biogenesis is stalled and cell growth is terminated even under optimal growth conditions. The primary pre-rRNA transcript is assembled into the 90S pre-ribosome, which contains both 40S and 60S assembly factors. Within this complex, the pre-rRNA is cleaved. pre-60S ribosomes are subjected to several sequential processing steps in the nucleoplasm involving numerous assembly intermediates before it is exported to the cytoplasm and matured into the 60S ribosomal subunit. The pre-40S ribosome is matured to the small ribosomal subunit in the cytoplasm by cleavage.
